Terpenoid backbone biosynthesis in Lactobacillus johnsonii ATCC 33200
Subsystem of AGORA2 Lactobacillus johnsonii ATCC 33200, a genome-scale metabolic model of Lactobacillus johnsonii ATCC 33200, version 2.01. It holds 8 reactions and 6 genes.
Reactions are grouped by the subsystem they have in other AGORA2 strains.

- Glyceraldehyde 3-phosphate + proton + Pyruvate => Carbon dioxide + 1-deoxy-D-xylulose 5-phosphate in the cytoplasm. 1-deoxy-D-xylulose 5-phosphate synthase (EC 4.1.3.37), encoded by 525330.3.1161.peg.
- 2-trans,6-trans,10-trans-geranylgeranyl diphosphate(3-) + Isopentenyl diphosphate => all-trans-Pentaprenyl diphosphate + Diphosphate in the cytoplasm. geranylgeranyltranstransferase (EC 2.5.1.81), encoded by FC22_RS05255.
- Isopentenyl diphosphate + all-trans-Pentaprenyl diphosphate => all-trans-Hexaprenyl diphosphate + Diphosphate in the cytoplasm. trans-pentaprenyltranstransferase (EC 2.5.1.90), encoded by FC22_RS05255.
- all-trans-Hexaprenyl diphosphate + Isopentenyl diphosphate => all-trans-Heptaprenyl diphosphate + Diphosphate in the cytoplasm. trans-hexaprenyltranstransferase (EC 2.5.1.30), encoded by FC22_RS05255 and unknown gene.
- all-trans-Heptaprenyl diphosphate + Isopentenyl diphosphate => all-trans-Octaprenyl diphosphate + Diphosphate in the cytoplasm. all-trans-Heptaprenyltransferase (EC 2.5.1.90), no gene assigned.
- Dimethylallyl diphosphate + Leachianone G <=> Diphosphate + Sophoraflavanone G in the cytoplasm. dimethylallyl-diphosphate:leachianone-G 2-dimethylallyltransferase, encoded by FC22_RS04075 or WP_034525023.1.
- Dimethylallyl diphosphate + Naringenin <=> Flavaprenin + Diphosphate in the cytoplasm. dimethylallyl-diphosphate:naringenin 8-dimethylallyltransferase, encoded by FC22_RS00045.
- Water + O2 + Prenyl-L-cysteine => L-cysteine + Hydrogen peroxide + Prenal in the cytoplasm. S-prenyl-L-cysteine:oxygen oxidoreductase, encoded by WP_034525221.1.

Genes: 525330.3.1161.peg, FC22_RS05255, FC22_RS04075, WP_034525023.1, FC22_RS00045, WP_034525221.1